S1SBMLmodel (Benjamin-Reyes-S/MitoCore-curation-workflow): Histidine degradation
Organism: Homo sapiens
4 reactions and 4 genes.

1. HISD L-Histidine --> Urocanate + Ammonia, EC 4.3.1.3
   L-Histidine => Ammonia + Urocanate  (cytosol)
   Genes: HAL

2. URCN Urocanate + H2O --> 4-Imidazolone-5-propanoate, EC 4.2.1.49
   H2O + Urocanate => 4-Imidazolone-5-propanoate  (cytosol)
   Genes: UROC1

3. IZPN 4-Imidazolone-5-propanoate + H2O --> N-Formimino-L-glutamate, EC 3.5.2.7
   H2O + 4-Imidazolone-5-propanoate => H + N-Formimino-L-glutamate  (cytosol)
   Genes: AMDHD1

4. GluForTx 5-Formiminotetrahydrofolate + L-Glutamate --> Tetrahydrofolate + N-Formimino-L-glutamate, EC 2.1.2.5
   H + Tetrahydrofolate + N-Formimino-L-glutamate <=> L-Glutamate + 5-Formiminotetrahydrofolate  (cytosol)
   Genes: FTCD